One subsystem of The Consensus Genome-Scale Metabolic Model of Yeast (SysBioChalmers/overflow), a genome-scale metabolic model of an organism or community that the file does not name: 23 reactions and 18 genes.

1. 2-aceto-2-hydroxybutanoate synthase, EC 2.2.1.6
   2-oxobutanoate + H+ + pyruvate -> (S)-2-acetyl-2-hydroxybutanoate + CO2  (mitochondrion)
   Genes: (COBRAProtein98 [ILV6] and COBRAProtein682 [ILV2]) or COBRAProtein682 [ILV2]
   Evidence: PMID 8972574

2. ketol-acid reductoisomerase (2-aceto-2-hydroxybutanoate), EC 1.1.1.86
   (S)-2-acetyl-2-hydroxybutanoate + H+ + NADPH -> (2R,3R)-2,3-dihydroxy-3-methylpentanoate + NADP(+)  (mitochondrion)
   Genes: COBRAProtein636 [ILV5]
   Evidence: PMID 3027658

3. dihydroxy-acid dehydratase (2,3-dihydroxy-3-methylpentanoate), EC 4.2.1.9
   (2R,3R)-2,3-dihydroxy-3-methylpentanoate -> (S)-3-methyl-2-oxopentanoate + H2O  (mitochondrion)
   Genes: COBRAProtein493 [ILV3]
   Evidence: PMID 14576278

4. isoleucine transaminase, EC 2.6.1.42
   2-oxoglutarate + L-isoleucine <-> (S)-3-methyl-2-oxopentanoate + L-glutamate  (mitochondrion)
   Genes: COBRAProtein427 [BAT1]
   Evidence: PMID 8798704

5. leucine transaminase, EC 2.6.1.42
   2-oxoglutarate + L-leucine <-> 4-methyl-2-oxopentanoate + L-glutamate  (mitochondrion)
   Genes: COBRAProtein427 [BAT1]
   Evidence: PMID 8798704

6. valine transaminase, mitochondiral, EC 2.6.1.42
   2-oxoglutarate + L-valine <-> 3-methyl-2-oxobutanoate + L-glutamate  (mitochondrion)
   Genes: COBRAProtein427 [BAT1]
   Evidence: PMID 9748245

7. 3-methyl-2-oxobutanoate hydroxymethyltransferase, EC 2.1.2.11
   3-methyl-2-oxobutanoate + 5,10-methylenetetrahydrofolate + H2O -> 2-dehydropantoate + THF  (mitochondrion)
   Genes: COBRAProtein72 [ECM31]

8. 2-dehydropantoate 2-reductase, EC 1.1.1.169
   2-dehydropantoate + H+ + NADPH -> (R)-pantoate + NADP(+)  (cytoplasm)
   Genes: COBRAProtein406 [PAN5]

9. pantothenate synthase, EC 6.3.2.1
   (R)-pantoate + ATP + beta-alanine -> (R)-pantothenate + AMP + diphosphate + H+  (cytoplasm)
   Genes: COBRAProtein448 [PAN6]

10. pantothenate kinase, EC 2.7.1.33
   (R)-pantothenate + ATP -> (R)-4'-phosphopantothenic acid + ADP + H+  (cytoplasm)
   Genes: COBRAProtein234 [CAB1]

11. phosphopantothenate-cysteine ligase, EC 6.3.2.5
   (R)-4'-phosphopantothenic acid + CTP + L-cysteine -> CMP + diphosphate + H+ + N-[(R)-4-phosphonopantothenoyl]-L-cysteine  (cytoplasm)
   Genes: COBRAProtein439 [CAB2]

12. phosphopantothenoylcysteine decarboxylase, EC 4.1.1.36
   H+ + N-[(R)-4-phosphonopantothenoyl]-L-cysteine -> CO2 + pantetheine 4'-phosphate  (cytoplasm)
   Genes: (COBRAProtein533 [CAB3] and COBRAProtein567 [SIS2] and COBRAProtein789 [VHS3]) or (COBRAProtein533 [CAB3] and COBRAProtein567 [SIS2]) or (COBRAProtein533 [CAB3] and COBRAProtein789 [VHS3]) or COBRAProtein533 [CAB3]

13. pantetheine-phosphate adenylyltransferase, EC 2.7.7.3
   ATP + H+ + pantetheine 4'-phosphate -> 3'-dephospho-CoA + diphosphate  (cytoplasm)
   Genes: COBRAProtein381 [CAB4]
   Evidence: PMID 19266201

14. 2-oxo-4-methyl-3-carboxypentanoate decarboxylation, EC 2.6.1.42
   (2S)-2-isopropyl-3-oxosuccinate + H+ -> 4-methyl-2-oxopentanoate + CO2  (cytoplasm)
   Genes: COBRAProtein513 [BAT2]

15. leucine transaminase, EC 2.6.1.42
   2-oxoglutarate + L-leucine <-> 4-methyl-2-oxopentanoate + L-glutamate  (cytoplasm)
   Genes: COBRAProtein513 [BAT2]
   Evidence: PMID 9748245

16. isoleucine transaminase, EC 2.6.1.42
   2-oxoglutarate + L-isoleucine <-> (S)-3-methyl-2-oxopentanoate + L-glutamate  (cytoplasm)
   Genes: COBRAProtein513 [BAT2]
   Evidence: PMID 8798704

17. valine transaminase, EC 2.6.1.42
   2-oxoglutarate + L-valine <-> 3-methyl-2-oxobutanoate + L-glutamate  (cytoplasm)
   Genes: COBRAProtein513 [BAT2]
   Evidence: PMID 9748245

18. 2-oxo-4-methyl-3-carboxypentanoate decarboxylation, EC 2.6.1.42
   (2S)-2-isopropyl-3-oxosuccinate + H+ -> 4-methyl-2-oxopentanoate + CO2  (mitochondrion)
   Genes: COBRAProtein427 [BAT1]

19. acetolactate synthase, EC 2.2.1.6
   H+ + 2 pyruvate -> 2-acetyllactic acid + CO2  (mitochondrion)
   Genes: (COBRAProtein98 [ILV6] and COBRAProtein682 [ILV2]) or COBRAProtein682 [ILV2]
   Evidence: PMID 8972574

20. acetohydroxy acid isomeroreductase, EC 1.1.1.86
   2-acetyllactic acid + H+ + NADPH -> (R)-2,3-dihydroxy-3-methylbutanoate + NADP(+)  (mitochondrion)
   Genes: COBRAProtein636 [ILV5]
   Evidence: PMID 8972574

21. dihydroxy-acid dehydratase (2,3-dihydroxy-3-methylbutanoate), EC 4.2.1.9
   (R)-2,3-dihydroxy-3-methylbutanoate -> 3-methyl-2-oxobutanoate + H2O  (mitochondrion)
   Genes: COBRAProtein493 [ILV3]
   Evidence: PMID 14576278

22. dephospho-CoA kinase, EC 2.7.1.24
   3'-dephospho-CoA + ATP -> ADP + CoA + H+  (mitochondrion)
   Genes: COBRAProtein181 [CAB5]

23. L-aminoadipate-semialdehyde dehydrogenase (NADPH), EC 1.2.1.31, 1.2.1.95, 2.7.8.7
   ATP + H+ + L-2-aminoadipate + NADPH -> AMP + diphosphate + L-allysine + NADP(+)  (cytoplasm)
   Genes: COBRAProtein60 [LYS2] and COBRAProtein321 [LYS5]
   Evidence: PMID 3928261

Subsystem: Pantothenate and CoA biosynthesis